One subsystem of synechocystis (wbryant/incognito), a genome-scale metabolic model of Synechocystis sp. PCC 6803: 51 reactions.

Boundary reactions, extracellular space, leaves the system: Succinate; L-Glutamine; Fumarate; L-Serine; L-Glutamate; Carbon monoxide; D-Glucose; Cyanate; L-Malate; Ammonium; Citrate; D-Fructose; CO2; Sucrose; 2-(beta-D-Glucosyl)-sn-glycerol; butane-2,3-diol; Pyruvate; Spermidine; Putrescine; Urea; L-Arginine; Ethanol; Glycine; L-Alanine; H2; L-Leucine; Acetate; L-Histidine; L-Lysine; L-Proline; 2-Oxoglutarate.

Boundary reactions, extracellular space, both ways: Zinc; Phosphate; Mn2+; Bicarbonate; Cu2+; O2; H+; Calcium; Co2+; nickel; Nitrate; Fe2+; magnesium; Sodium; H2O; Sulfate; Molybdate; potassium; Fe3+.

Boundary reactions, extracellular space, enters the system: Photon.

Subsystem: Exchange reactions